Glycerophospholipid metabolism in Nocardia niigatensis NBRC 100131
Subsystem of 1206733.4 (emmamglass/ProbioticsAndWomensHealth), a genome-scale metabolic model of Nocardia niigatensis NBRC 100131. It holds 21 reactions and 22 genes.
The model file names no subsystems; reactions are grouped by the subsystem or pathway that their identifiers have in BiGG, VMH, KEGG or MetaCyc, so a group may be only a fragment of its pathway.
Identifiers like spib:G8759_14440 are KEGG genes, often of other species, which seem to stand in for this genome's matching genes.

1. CTP:phosphatidate cytidyltransferase, EC 2.7.7.41
   CTP + 1,2-diacyl-sn-glycerol 3-phosphate <=> CDP-diacylglycerol + PPi  (cytosol)
   Genes: spib:G8759_14440 or nsr:NS506_06409

2. Cdp-Diacylglycerol:Phosphatidylglycerol 3-Phosphatidyltransferase, EC 2.7.8.-
   CDP-diacylglycerol + Phosphatidylglycerol <=> Cardiolipin + CMP + H+  (cytosol)
   Genes: nsr:NS506_05354

3. cardiolipin synthase, EC 2.7.8.-
   2 Phosphatidylglycerol <=> Glycerol + Cardiolipin  (cytosol)
   Genes: caba:SBC2_45820 or xph:XppCFBP6546_13635

4. CDPdiacylglycerol:sn-glycerol-3-phosphate 3-phosphatidyltransferase, EC 2.7.8.5
   Glycerol-3-phosphate + CDP-diacylglycerol <=> Phosphatidylglycerophosphate + CMP + H+  (cytosol)
   Genes: nsr:NS506_06126 or nod:FOH10_18035

5. Phosphatidylglycerol cholinephosphohydrolase, EC 3.1.4.3
   Phosphatidylglycerol + H2O <=> Glycerol-3-phosphate + H+ + 1,2-Diacyl-sn-glycerol  (cytosol)
   Genes: sge:DWG14_08083 or nsr:NS506_02314 or nsr:NS506_07372 or nsr:NS506_03591 or upv:EJN92_07210

6. RXN-6841, EC 1.1.5.3, 1.1.99.5
   FAD + Glycerol-3-phosphate <=> Glycerone-phosphate + FADH2  (cytosol)
   Genes: nsr:NS506_06870 or nsr:NS506_07110 or nod:FOH10_25700

7. 1.1.1.8-RXN, EC 1.1.1.94
   NAD + Glycerol-3-phosphate <=> NADH + H+ + Glycerone-phosphate  (cytosol)
   Genes: nsr:NS506_06549

8. Glycerol-3-Phosphate Dehydrogenase (Nad(P)+)-(Nadp), EC 1.1.1.94
   NADP + Glycerol-3-phosphate <=> NADPH + H+ + Glycerone-phosphate  (cytosol)
   Genes: nsr:NS506_06549

9. CTP:sn-glycerol-3-phosphate cytidylyltransferase, EC 2.7.7.39
   CTP + Glycerol-3-phosphate <=> PPi + CDPglycerol  (cytosol)

10. Phosphatidylethanolamine Ethanolaminephosphohydrolase, EC 3.1.4.3
   Phosphatidylethanolamine + H2O <=> Phosphoethanolamine + H+ + 1,2-Diacyl-sn-glycerol  (cytosol)
   Genes: sge:DWG14_08083 or nsr:NS506_02314 or nsr:NS506_07372 or nsr:NS506_03591 or upv:EJN92_07210

11. L-2-Lysophosphatidylethanolamine aldehydohydrolase, EC 3.1.1.5
   L-1-Lysophosphatidylethanolamine + H2O <=> Glycerophosphoethanolamine + Carboxylic acid + H+  (cytosol)
   Genes: aym:YM304_37040 or dal:Dalk_2094

12. 1-Acyl-sn-glycero-3-phosphoethanolamine aldehydohydrolase, EC 3.1.1.5
   L-2-Lysophosphatidylethanolamine + H2O <=> Carboxylic acid + H+ + Glycerophosphoethanolamine  (cytosol)
   Genes: aym:YM304_37040 or dal:Dalk_2094

13. 2-Lysophosphatidylcholine Acylhydrolase, EC 3.1.1.5
   2-Lysolecithin + H2O <=> Carboxylic acid + H+ + Glycerophosphocholine  (cytosol)
   Genes: aym:YM304_37040 or dal:Dalk_2094

14. 2-Acyl-sn-glycero-3-phosphocholine acylhydrolase, EC 3.1.1.5
   3-Lysolecithin + H2O <=> Glycerophosphocholine + H+ + Fatty acid  (cytosol)
   Genes: aym:YM304_37040 or dal:Dalk_2094

15. Sn-Glycero-3-Phosphocholine Glycerophosphohydrolase, EC 3.1.4.2, 3.1.4.46
   H2O + Glycerophosphocholine => Choline + H+ + Glycerol-3-phosphate  (cytosol)
   Genes: dva:DAD186_20950 or nsr:NS506_00706

16. rxn07255
   L-Serine + Lecithin <=> Choline + ps_BS  (cytosol)

17. Phsophatidyl-L-serine carboxy-lyase, EC 4.1.1.65
   ps_BS + H+ <=> CO2 + Phosphatidylethanolamine  (cytosol)
   Genes: tth:TT_C0815

18. S-Adenosyl-L-methionine:phosphatidylethanolamine N-methyltransferase, EC 2.1.1.17
   S-Adenosyl-L-methionine + Phosphatidylethanolamine <=> Phosphatidyl-N-methylethanolamine + S-Adenosyl-homocysteine + H+  (cytosol)
   Genes: chri:DK842_09400

19. S-Adenosyl-L-Methionine:Phosphatidyl-N-Dimethylethanolamine N-Methyltransferase, EC 2.1.1.71
   Phosphatidyl-N-dimethylethanolamine + S-Adenosyl-L-methionine <=> Lecithin + S-Adenosyl-homocysteine + H+  (cytosol)
   Genes: chri:DK842_09400

20. Phosphatidyl-N-Methylethanolamine N-Methyltransferase, EC 2.1.1.71
   S-Adenosyl-L-methionine + Phosphatidyl-N-methylethanolamine <=> S-Adenosyl-homocysteine + H+ + Phosphatidyl-N-dimethylethanolamine  (cytosol)
   Genes: chri:DK842_09400

21. Glycerophosphodiester phosphodiesterase (Glycerophosphoethanolamine), EC 3.1.4.2, 3.1.4.46
   H2O + Glycerophosphoethanolamine => Aminoethanol + H+ + Glycerol-3-phosphate  (cytosol)
   Genes: dva:DAD186_20950 or nsr:NS506_00706

Genes: spib:G8759_14440, nsr:NS506_06409, caba:SBC2_45820, xph:XppCFBP6546_13635, nsr:NS506_05354, sge:DWG14_08083, nsr:NS506_02314, nsr:NS506_07372, nsr:NS506_03591, upv:EJN92_07210, nsr:NS506_06870, nsr:NS506_07110, nod:FOH10_25700, tth:TT_C0815, aym:YM304_37040, dal:Dalk_2094, chri:DK842_09400, nsr:NS506_06549, nsr:NS506_06126, nod:FOH10_18035, dva:DAD186_20950, nsr:NS506_00706